One subsystem of iMM904 (bheavner/yeast_models), a genome-scale metabolic model of Saccharomyces cerevisiae S288C: 27 reactions and 18 genes.

reaction | equation | compartment | EC | gene rule | PMID
3 Isopropylmalate 3 methyltransferase | 3 Carboxy 2 hydroxy 4 methylpentanoate + S Adenosyl L methionine -> 3 isopropylmalate methyl ester + S Adenosyl L homocysteine | cytosol | 2.1.1.145 | TMT1 | -
3 Methyl 2 oxobutanoate decarboxylase | 3 Methyl 2 oxobutanoate + H -> 2 methylpropanal + CO2 | cytosol | 4.1.1.72 | PDC5 or PDC1 or (PDC6 and PDC6) | -
aldehyde dehydrogenase isobutyl alcohol NAD | 2 methylpropanal + H + Nicotinamide adenine dinucleotide reduced -> isobutyl alcohol + NAD+ | cytosol | 1.1.1.1 | ADH4 or ADH5 or SFA1 or ADH1 or ADH2 | -
Alcohol Acetyltransferase isobutyl alcohol | Acetyl CoA + isobutyl alcohol -> CoA + isobutyl acetate | cytosol | 2.3.1.84 | ATF1 or ATF2 | -
Isobutyl acetate hydrolyzing esterase | H2O + isobutyl acetate -> Acetate + H + isobutyl alcohol | cytosol | 3.1 | IAH1 | -
aldehyde dehydrogenase isobutyl alcohol NADP | 2 methylpropanal + H + Nicotinamide adenine dinucleotide phosphate reduced -> isobutyl alcohol + NADP+ | cytosol | 1.1.1, 1.1.1.1, 1.1.1.21 | CSG2 or ADH6 | -
3 Methyl 2 oxopentanoate decarboxylase | S 3 Methyl 2 oxopentanoate + H -> 2 methylbutyraldehyde + CO2 | cytosol | 4.1.1.72 | PDC1 or THI3 or PDC5 or PDC6 or ARO10 | -
aldehyde dehydrogenase 2 methylbutanol NAD | 2 methylbutyraldehyde + H + Nicotinamide adenine dinucleotide reduced -> 2 methyl 1 butanol + NAD+ | cytosol | 1.1.1.1, 1.1.1.2 | ADH5 or ADH2 or SFA1 or ADH4 or ADH1 | -
Alcohol Acetyltransferase 2 methylbutanol | 2 methyl 1 butanol + Acetyl CoA -> 2 methylbutyl acetate + CoA | cytosol | 2.3.1.84 | ATF1 or ATF2 | -
aldehyde dehydrogenase 2 methylbutanol NADP | 2 methylbutyraldehyde + H + Nicotinamide adenine dinucleotide phosphate reduced -> 2 methyl 1 butanol + NADP+ | cytosol | 1.1.1.2, 1.1.1.21 | YPR1 or ADH6 or CSG2 | -
4 Methyl 2 oxopentanoate decarboxylase | 4 Methyl 2 oxopentanoate + H -> 3 Methylbutanal + CO2 | cytosol | 4.1.1.1 | THI3 or ARO10 | -
aldehyde dehydrogenase isoamyl alcohol NAD | 3 Methylbutanal + H + Nicotinamide adenine dinucleotide reduced -> Isoamyl alcohol + NAD+ | cytosol | 1.1.1.1, 1.1.1.265 | SFA1 or ADH4 or ADH2 or ADH1 or ADH5 | -
Alcohol Acetyltransferase isoamyl alcohol | Acetyl CoA + Isoamyl alcohol -> CoA + isoamyl acetate | cytosol | 2.3.1.84 | ATF1 or ATF2 | -
Isoamyl acetate hydrolyzing esterase | H2O + isoamyl acetate -> Acetate + H + Isoamyl alcohol | cytosol | 3.1 | IAH1 | -
aldehyde dehydrogenase isoamyl alcohol NADP | 3 Methylbutanal + H + Nicotinamide adenine dinucleotide phosphate reduced -> Isoamyl alcohol + NADP+ | cytosol | 1.1.1.265 | ADH6 or CSG2 | -
aldehyde dehydrogenase 2 methylbutanol NAD mitochondrial | 2 methylbutyraldehyde + H + Nicotinamide adenine dinucleotide reduced -> 2 methyl 1 butanol + NAD+ | mitochondria | 1.1.1.1, 1.1.1.2 | ADH3 | -
aldehyde dehydrogenase isobutyl alcohol NAD mitochondrial | 2 methylpropanal + H + Nicotinamide adenine dinucleotide reduced -> isobutyl alcohol + NAD+ | mitochondria | 1.1.1.1 | ADH3 | -
aldehyde dehydrogenase isoamyl alcohol NAD mitochondrial | 3 Methylbutanal + H + Nicotinamide adenine dinucleotide reduced -> Isoamyl alcohol + NAD+ | mitochondria | 1.1.1.1, 1.1.1.265 | ADH3 | -
aldehyde dehydrogenase 2 phenylethanol NAD mitochondrial | H + Nicotinamide adenine dinucleotide reduced + Phenylacetaldehyde -> 2 phenylethanol + NAD+ | mitochondria | 1.1.1.1, 1.1.1.90 | ADH3 | -
aldehyde dehydrogenase tryptophol NAD | H + Indole 3 acetaldehyde + Nicotinamide adenine dinucleotide reduced -> Indole 3 ethanol + NAD+ | cytosol | 1.1.1.190 | ADH4 or SFA1 or ADH2 or ADH5 or ADH1 | -
aldehyde dehydrogenase tryptophol NAD mitochondrial | H + Indole 3 acetaldehyde + Nicotinamide adenine dinucleotide reduced -> Indole 3 ethanol + NAD+ | mitochondria | 1.1.1.190 | ADH3 | -
Phenylpyruvate decarboxylase | H + Phenylpyruvate -> CO2 + Phenylacetaldehyde | cytosol | 4.1.1.-, 4.1.1.43 | PDC1 or PDC5 or PDC6 or ARO10 | -
aldehyde dehydrogenase 2 phenylethanol NAD | H + Nicotinamide adenine dinucleotide reduced + Phenylacetaldehyde -> 2 phenylethanol + NAD+ | cytosol | 1.1.1.1, 1.1.1.90 | ADH4 or ADH2 or SFA1 or ADH1 or ADH5 | -
Alcohol Acetyltransferase Phenylethanol alcohol | 2 phenylethanol + Acetyl CoA -> CoA + Phenethyl acetate | cytosol | 2.3.1.84 | ATF1 or ATF2 | -
aldehyde dehydrogenase 2 phenylethanol NADP | H + Nicotinamide adenine dinucleotide phosphate reduced + Phenylacetaldehyde -> 2 phenylethanol + NADP+ | cytosol | 1.1.1, 1.1.1.21 | ADH6 or CSG2 | -
Ethyl acetate hydrolyzing esterase | Acetic ester + H2O -> Acetate + Ethanol + H | cytosol | - | IAH1 | -
Alcohol Acetyltransferase ethanol | Acetyl CoA + Ethanol -> Acetic ester + CoA | cytosol | 2.3.1.84 | ATF1 or ATF2 | -

Subsystem: Complex Alcohol Metabolism